Cardiolipin Biosynthesis CL(a-13:0/i-21:0/i-21:0/i-18:0) (SMP0048435, PW049341)

Organism: Homo sapiens
Category: Disease

Description:
Cardiolipin (CL) is an important component of the inner mitochondrial membrane where it constitutes about 20% of the total lipid composition. It is essential for the optimal function of numerous enzymes that are involved in mitochondrial energy metabolism. (Wikipedia) Cardiolipin biosynthesis occurs mainly in the mitochondria, but there also exists an alternative synthesis route for CDP-diacylglycerol that takes place in the endoplasmic reticulum. This second route may supplement this pathway. All membrane-localized enzymes are coloured dark green in the image. First, dihydroxyacetone phosphate (or glycerone phosphate) from glycolysis is used by the cytosolic enzyme glycerol-3-phosphate dehydrogenase [NAD(+)] to synthesize sn-glycerol 3-phosphate. Second, the mitochondrial outer membrane enzyme glycerol-3-phosphate acyltransferase esterifies an acyl-group to the sn-1 position of sn-glycerol 3-phosphate to form 1-acyl-sn-glycerol 3-phosphate (lysophosphatidic acid or LPA). Third, the enzyme 1-acyl-sn-glycerol-3-phosphate acyltransferase converts LPA into phosphatidic acid (PA or 1,2-diacyl-sn-glycerol 3-phosphate) by esterifying an acyl-group to the sn-2 position of the glycerol backbone. PA is then transferred to the inner mitochondrial membrane to continue cardiolipin synthesis. Fourth, magnesium-dependent phosphatidate cytidylyltransferase catalyzes the conversion of PA into CDP-diacylglycerol. Fifth, CDP-diacylglycerol--glycerol-3-phosphate 3-phosphatidyltransferase synthesizes phosphatidylglycerophosphate (PGP). Sixth, phosphatidylglycerophosphatase and protein-tyrosine phosphatase dephosphorylates PGP to form phosphatidylglycerol (PG). Last, cardiolipin synthase catalyzes the synthesis of cardiolipin by transferring a phosphatidyl group from a second CDP-diacylglycerol to PG. It requires a divalent metal cation cofactor. Newly synthesized cardiolipins undergo remodeling, a process carried out by the enzyme tafazzin. A mutated tafazzin gene disrupts this post-synthetic remodeling and causes Barth syndrome (BTHS), an X-linked human disease (PMID: 16973164). BTHS patients seem to lack acyl specificity and consequently, many potential cardiolipin species can exist (PMID: 16226238).

Reactions and transport:
1. NADH + Dihydroxyacetone phosphate + Hydrogen Ion => NAD + Glycerol 3-phosphate; enzyme: Glycerol-3-phosphate dehydrogenase [NAD(+)], cytoplasmic (GPD1)
2. Anteisotridecanoyl-CoA + Glycerol 3-phosphate => Coenzyme A + LPA(a-13:0/0:0); enzyme: Glycerol-3-phosphate acyltransferase 1, mitochondrial (GPAM)
3. Isoheneicosanoyl-CoA + LPA(a-13:0/0:0) => Coenzyme A + PA(a-13:0/i-21:0); enzyme: 1-acyl-sn-glycerol-3-phosphate acyltransferase epsilon (AGPAT5)
4. Cytidine triphosphate + PA(a-13:0/i-21:0) => CDP-DG(a-13:0/i-21:0) + Pyrophosphate; enzyme: Phosphatidate cytidylyltransferase 2 (CDS2); EC 2.7.7.41
5. CDP-DG(a-13:0/i-21:0) + Glycerol 3-phosphate => Cytidine monophosphate + PGP(a-13:0/i-21:0); enzyme: CDP-diacylglycerol--glycerol-3-phosphate 3-phosphatidyltransferase, mitochondrial (PGS1); EC 2.7.8.5
6. PGP(a-13:0/i-21:0) + Water => PG(a-13:0/i-21:0) + Phosphate; enzyme: Phosphatidylglycerophosphatase and protein-tyrosine phosphatase 1 (PTPMT1)
7. PG(a-13:0/i-21:0) + CDP-DG(i-21:0/i-18:0) => Cytidine monophosphate + CL(a-13:0/i-21:0/i-21:0/i-18:0); enzyme: Cardiolipin synthase (CRLS1)

Linked pathways:
Glycolysis via Dihydroxyacetone phosphate

Proteins:
Phosphatidate cytidylyltransferase 2 (CDS2, O95674); Cardiolipin synthase (CRLS1, Q9UJA2); CDP-diacylglycerol--glycerol-3-phosphate 3-phosphatidyltransferase, mitochondrial (PGS1, Q32NB8); Glycerol-3-phosphate acyltransferase 1, mitochondrial (GPAM, Q9HCL2); Glycerol-3-phosphate dehydrogenase [NAD(+)], cytoplasmic (GPD1, P21695); Phosphatidylglycerophosphatase and protein-tyrosine phosphatase 1 (PTPMT1, Q8WUK0); 1-acyl-sn-glycerol-3-phosphate acyltransferase epsilon (AGPAT5, Q9NUQ2)

Metabolites:
Anteisotridecanoyl-CoA; CDP-DG(a-13:0/i-21:0); CDP-DG(i-21:0/i-18:0); CL(a-13:0/i-21:0/i-21:0/i-18:0); Coenzyme A; Cytidine monophosphate; Cytidine triphosphate; Dihydroxyacetone phosphate; Glycerol 3-phosphate; Hydrogen Ion; Isoheneicosanoyl-CoA; LPA(a-13:0/0:0); NAD; NADH; PA(a-13:0/i-21:0); PG(a-13:0/i-21:0); PGP(a-13:0/i-21:0); Phosphate; Pyrophosphate; Water

References:
PMID 16678169, PMID 21173190, PMID 22409430, PMID 18238778, PMID 16460752, PMID 24549054, PMID 7772607, PMID 14702039, PMID 17974005